One subsystem of creinhardtii_no_underscores (svooss/iSO1949_N_oceanica-GEM), a genome-scale metabolic model of Chlamydomonas reinhardtii: 13 reactions and 12 genes.

1. Pyridoxal 5-phosphate synthase, EC 4.3.3.6
   D-glyceraldehyde 3-phosphate + D-Ribulose 5-phosphate + L-Glutamine → Pyridoxal phosphate + L-Glutamate + Phosphate + 3 H2O + H+  (cytosol)
   Genes: Cre15.g643550.t1.2 and Cre03.g167051.t1.2

2. Pyridoxal-5'-phosphate phosphohydrolase, EC 3.1.3.74
   Pyridoxal phosphate + H2O → Pyridoxal + Phosphate  (cytosol)
   Genes: Cre03.g168700.t1.2 or Cre10.g438100.t1.2 or Cre06.g271400.t1.1

3. Pyridoxine:NADP+ 4-oxidoreductase
   Pyridoxal + Nicotinamide adenine dinucleotide phosphate - reduced + H+ ⇌ Pyridoxine + Nicotinamide adenine dinucleotide phosphate  (cytosol)
   Genes: Cre11.g467622.t1.1

4. ATP:pyridoxine 5'-phosphotransferase, EC 2.7.1.35
   ATP + Pyridoxine → ADP + Pyridoxine phosphate + H+  (cytosol)
   Genes: Cre03.g173800.t1.2 or Cre03.g173800.t2.1

5. Pyridoxine 5-phosphate:oxygen oxidoreductase, EC 1.4.3.5
   Pyridoxine phosphate + O2 → Hydrogen peroxide + Pyridoxal phosphate  (cytosol)
   Genes: Cre02.g095100.t1.1 or Cre08.g378200.t1.2

6. Pyridoxine-5'-phosphate phosphohydrolase, EC 3.1.3.74
   Pyridoxine phosphate + H2O → Pyridoxine + Phosphate  (cytosol)
   Genes: Cre03.g168700.t1.2 or Cre10.g438100.t1.2 or Cre06.g271400.t1.1

7. Pyridoxine:oxygen oxidoreductase (deaminating), EC 1.1.3.12, 1.4.3.5
   Pyridoxine + O2 → Pyridoxal + Hydrogen peroxide  (cytosol)
   Genes: Cre02.g095100.t1.1 or Cre08.g378200.t1.2

8. Pyridoxal:oxygen 4-oxidoreductase, EC 1.2.3.8
   Pyridoxal + O2 + H2O → 4-Pyridoxate + Hydrogen peroxide + H+  (cytosol)
   Genes: Cre11.g467688.t1.1 or Cre11.g467688.t2.1

9. ATP:pyridoxal 5'-phosphotransferase, EC 2.7.1.35
   ATP + Pyridoxal → ADP + Pyridoxal phosphate + H+  (cytosol)
   Genes: Cre03.g173800.t1.2 or Cre03.g173800.t2.1

10. Pyridoxamine-5'-phosphate:oxygen oxidoreductase (deaminating), EC 1.4.3.5
   Pyridoxamine phosphate + H2O + O2 → Pyridoxal phosphate + Ammonium + Hydrogen peroxide  (cytosol)
   Genes: Cre02.g095100.t1.1 or Cre08.g378200.t1.2

11. Pyridoxamine-5'-phosphate phosphohydrolase
   Pyridoxamine phosphate + H2O → Pyridoxamine + Phosphate  (cytosol)
   Genes: Cre03.g168700.t1.2 or Cre10.g438100.t1.2 or Cre06.g271400.t1.1

12. ATP:pyridoxal 5'-phosphotransferase, EC 2.7.1.35
   ATP + Pyridoxamine → ADP + Pyridoxamine phosphate + H+  (cytosol)
   Genes: Cre03.g173800.t1.2 or Cre03.g173800.t2.1

13. Pyridoxamine:oxygen oxidoreductase (deaminating), EC 1.4.3.5
   Pyridoxamine + H2O + O2 → Pyridoxal + Ammonium + Hydrogen peroxide  (cytosol)
   Genes: Cre02.g095100.t1.1 or Cre08.g378200.t1.2

Subsystem: Vitamin B6 metabolism